Result_M_acetivorans_iMB745 (ankueken/SCC): Purine and Pyrimidine Biosynthesis
Organism: Methanosarcina acetivorans C2A
25 reactions and 23 genes.
The model file names no subsystems; reactions are grouped by the subsystem or pathway that their identifiers have in BiGG, VMH, KEGG or MetaCyc, so a group may be only a fragment of its pathway.

1. Aspartate carbamoyltransferase (ASPCT), EC 2.1.3.2
   asp-L + Carbamoyl phosphate -> N-Carbamoyl-L-aspartate + H+ + Phosphate  (cytosol)
   Genes: pyrI [MA4501] and pyrB [MA4502]

2. Dihydroorotase (DHORTS_rev), EC 3.5.2.3
   N-Carbamoyl-L-aspartate + H+ -> dhor-S + H2O  (cytosol)
   Genes: MA_RS04645 [MA0892]

3. Dihydroorotase (DHORTS), EC 3.5.2.3
   dhor-S + H2O -> N-Carbamoyl-L-aspartate + H+  (cytosol)
   Genes: MA_RS04645 [MA0892]

4. CTP synthase (glutamine) (CTPS2), EC 6.3.4.2
   ATP C10H12N5O13P3 + gln-L + H2O + UTP C9H11N2O15P3 -> ADP C10H12N5O10P2 + CTP C9H12N3O14P3 + glu-L + 2 H+ + Phosphate  (cytosol)
   Genes: pyrG [MA3279]

5. Adenylosuccinate synthase (ADSS), EC 6.3.4.4
   asp-L + GTP C10H12N5O14P3 + IMP C10H11N4O8P -> N6-(1,2-Dicarboxyethyl)-AMP + GDP C10H12N5O11P2 + 2 H+ + Phosphate  (cytosol)
   Genes: MA_RS10005 [MA1919] or MA_RS21480 [MA4118]

6. Phosphoribosylaminoimidazolecarboxamide formyltransferase (AICART), EC 2.1.2.3
   10-Formyltetrahydrofolate + 5-Amino-1-(5-Phospho-D-ribosyl)imidazole-4-carboxamide -> 5-Formamido-1-(5-phospho-D-ribosyl)imidazole-4-carboxamide + 5,6,7,8-Tetrahydrofolate  (cytosol)
   Genes: purH [MA4012]

7. Phosphoribosylaminoimidazolecarboxamide formyltransferase (AICART_rev), EC 2.1.2.3
   5-Formamido-1-(5-phospho-D-ribosyl)imidazole-4-carboxamide + 5,6,7,8-Tetrahydrofolate -> 10-Formyltetrahydrofolate + 5-Amino-1-(5-Phospho-D-ribosyl)imidazole-4-carboxamide  (cytosol)
   Genes: purH [MA4012]

8. Phosphoribosylglycinamide formyltransferase (GARFT), EC 2.1.2.2
   10-Formyltetrahydrofolate + N1-(5-Phospho-D-ribosyl)glycinamide -> N2-Formyl-N1-(5-phospho-D-ribosyl)glycinamide + H+ + 5,6,7,8-Tetrahydrofolate  (cytosol)
   Genes: purN [MA0316] or purN [MA3522]

9. Phosphoribosylformylglycinamidine synthase (PRFGS), EC 6.3.5.3
   ATP C10H12N5O13P3 + N2-Formyl-N1-(5-phospho-D-ribosyl)glycinamide + gln-L + H2O -> ADP C10H12N5O10P2 + 2-(Formamido)-N1-(5-phospho-D-ribosyl)acetamidine + glu-L + H+ + Phosphate  (cytosol)
   Genes: (purQ [MA1963] or purS [MA1964]) and purL [MA4055]

10. Phosphoribosylaminoimidazole synthase (PRAIS), EC 6.3.3.1
   ATP C10H12N5O13P3 + 2-(Formamido)-N1-(5-phospho-D-ribosyl)acetamidine -> ADP C10H12N5O10P2 + 5-amino-1-(5-phospho-D-ribosyl)imidazole + 2 H+ + Phosphate  (cytosol)
   Genes: purM [MA0130]

11. Phosphoribosylaminoimidazole carboxylase (AIRC2), EC 6.3.4.18
   5-amino-1-(5-phospho-D-ribosyl)imidazole + ATP C10H12N5O13P3 + Bicarbonate -> 5-phosphoribosyl-5-carboxyaminoimidazole + ADP C10H12N5O10P2 + H+ + Phosphate  (cytosol)
   Genes: larB [MA0428] or MA_RS07140 [MA1376] or purC [MA4063]

12. Phosphoribosylaminoimidazole carboxylase (mutase rxn) (AIRC3_rev), EC 5.4.99.18
   5-phosphoribosyl-5-carboxyaminoimidazole -> 5-amino-1-(5-phospho-D-ribosyl)imidazole-4-carboxylate  (cytosol)
   Genes: larB [MA0428] or MA_RS07140 [MA1376] or purC [MA4063]

13. Phosphoribosylaminoimidazole carboxylase (mutase rxn) (AIRC3), EC 5.4.99.18
   5-amino-1-(5-phospho-D-ribosyl)imidazole-4-carboxylate -> 5-phosphoribosyl-5-carboxyaminoimidazole  (cytosol)
   Genes: larB [MA0428] or MA_RS07140 [MA1376] or purC [MA4063]

14. Phosphoribosylaminoimidazole synthase (PRAIS_rev), EC 6.3.3.1
   ADP C10H12N5O10P2 + 5-amino-1-(5-phospho-D-ribosyl)imidazole + 2 H+ + Phosphate -> ATP C10H12N5O13P3 + 2-(Formamido)-N1-(5-phospho-D-ribosyl)acetamidine  (cytosol)
   Genes: purM [MA0130]

15. IMP cyclohydrolase (IMPC_rev), EC 2.1.2.3, 3.5.4.10
   5-Formamido-1-(5-phospho-D-ribosyl)imidazole-4-carboxamide -> H2O + IMP C10H11N4O8P  (cytosol)
   Genes: purH [MA4012]

16. IMP cyclohydrolase (IMPC), EC 2.1.2.3, 3.5.4.10
   H2O + IMP C10H11N4O8P -> 5-Formamido-1-(5-phospho-D-ribosyl)imidazole-4-carboxamide  (cytosol)
   Genes: purH [MA4012]

17. IMP dehydrogenase (IMPD), EC 1.1.1.205
   H2O + IMP C10H11N4O8P + Nicotinamide adenine dinucleotide -> H+ + Nicotinamide adenine dinucleotide - reduced + Xanthosine 5'-phosphate  (cytosol)

18. GMP synthase (GMPS), EC 6.3.5.2
   ATP C10H12N5O13P3 + Ammonium + Xanthosine 5'-phosphate -> AMP C10H12N5O7P + GMP C10H12N5O8P + 2 H+ + Diphosphate  (cytosol)
   Genes: guaA [MA4511] and MA_RS23955 [MA4590]

19. GMP synthase (GMPS_rev), EC 6.3.5.2
   AMP C10H12N5O7P + GMP C10H12N5O8P + 2 H+ + Diphosphate -> ATP C10H12N5O13P3 + Ammonium + Xanthosine 5'-phosphate  (cytosol)
   Genes: guaA [MA4511] and MA_RS23955 [MA4590]

20. GMP synthase (GMPS2), EC 6.3.5.2
   ATP C10H12N5O13P3 + gln-L + H2O + Xanthosine 5'-phosphate -> AMP C10H12N5O7P + glu-L + GMP C10H12N5O8P + 2 H+ + Diphosphate  (cytosol)
   Genes: guaA [MA4511] and MA_RS23955 [MA4590]

21. Glutamine phosphoribosyldiphosphate amidotransferase (GLUPRT), EC 2.4.2.14
   gln-L + H2O + 5-Phospho-alpha-D-ribose 1-diphosphate -> glu-L + Diphosphate + 5-Phospho-beta-D-ribosylamine  (cytosol)
   Genes: purF [MA3193]

22. Phosphoribosylglycinamide synthase (PRAGSr), EC 6.3.4.13
   ATP C10H12N5O13P3 + Glycine + 5-Phospho-beta-D-ribosylamine -> ADP C10H12N5O10P2 + N1-(5-Phospho-D-ribosyl)glycinamide + H+ + Phosphate  (cytosol)
   Genes: purD [MA3309]

23. Orotidine-5'-phosphate decarboxylase (OMPDC), EC 4.1.1.23
   H+ + Orotidine 5'-phosphate -> CO2 + UMP C9H11N2O9P  (cytosol)
   Genes: pyrF [MA0969]

24. Orotate phosphoribosyltransferase (ORPT), EC 2.4.2.10
   Orotidine 5'-phosphate + Diphosphate -> Orotate C5H3N2O4 + 5-Phospho-alpha-D-ribose 1-diphosphate  (cytosol)
   Genes: MA_RS04765 [MA0919] or MA_RS13100 [MA2520] or pyrE [MA3307]

25. Orotate phosphoribosyltransferase (ORPT_rev), EC 2.4.2.10
   Orotate C5H3N2O4 + 5-Phospho-alpha-D-ribose 1-diphosphate -> Orotidine 5'-phosphate + Diphosphate  (cytosol)
   Genes: MA_RS04765 [MA0919] or MA_RS13100 [MA2520] or pyrE [MA3307]

Genes: MA_RS10005, MA_RS21480, purH, larB, MA_RS07140, purC, pyrI, pyrB, pyrG, MA_RS04645, purN, purF, guaA, MA_RS23955, pyrF, MA_RS04765, MA_RS13100, pyrE, purD, purM, purQ, purS, purL